AGORA2 Acinetobacter baumannii OIFC338: Lipopolysaccharide biosynthesis
Organism: Acinetobacter baumannii OIFC338
30 reactions and 11 genes.

reaction | equation | compartment | EC | gene rule | PMID
3-deoxy-D-manno-octulosonic-acid 8-phosphate synthease, reversible | D-Arabinose 5-phosphate + H2O + Phosphoenolpyruvate <-> 3-Deoxy-D-manno-octulosonate 8-phosphate + phosphate | cytosol | 2.5.1.55 | ACIN7338_RS13445 | -
3-deoxy-manno-octulosonate-8-phosphatase | H2O + 3-Deoxy-D-manno-octulosonate 8-phosphate -> 3-Deoxy-D-manno-2-octulosonate + phosphate | cytosol | 3.1.3.45 | ACIN7338_RS07205 | -
3-deoxy-manno-octulosonate cytidylyltransferase | CTP + 3-Deoxy-D-manno-2-octulosonate -> CMP-3-deoxy-D-manno-octulosonate + Diphosphate | cytosol | 2.7.7.38 | ACIN7338_RS15375 | -
3-deoxy-D-manno-octulosonic acid transferase | CMP-3-deoxy-D-manno-octulosonate + KDO-lipid IV(A) <-> CMP + H+ + KDO(2)-lipid IV(A) | cytosol | 2.4.99.13 | - | -
Endotoxin Synthesis (lauroyl transferase) | Dodecanoyl-ACP (n-C12:0ACP) + KDO(2)-lipid IV(A) -> acyl carrier protein + KDO(2)-lipid IV(A) with laurate | cytosol | 2.3.1.- | ACIN7338_RS09225 or ACIN7338_RS07125 or ACIN7338_RS21685 | -
Endotoxin Synthesis (myristoyl transferase) | KDO(2)-lipid IV(A) with laurate + Myristoyl-ACP (n-C14:0ACP) -> acyl carrier protein + KDO(2)-lipid (A) | cytosol | 2.3.1.- | - | -
heptosyltransferase I (LPS core synthesis) | ADP-L-glycero-D-manno-heptose + KDO(2)-lipid (A) -> ADP + H+ + heptosyl-kdo2-lipidA | cytosol | 2.4.1.- | - | -
heptosyltransferase II (LPS core synthesis) | ADP-L-glycero-D-manno-heptose + heptosyl-kdo2-lipidA -> ADP + H+ + heptosyl-heptosyl-kdo2-lipidA | cytosol | 2.4.1.- | - | -
LPS heptose kinase I (LPS core synthesis) | ATP + heptosyl-heptosyl-kdo2-lipidA -> ADP + H+ + phospho-heptosyl-heptosyl-kdo2-lipidA | cytosol | 2.7.1.166 | - | -
heptosyltransferase III (LPS core synthesis) | ADP-L-glycero-D-manno-heptose + phospho-heptosyl-heptosyl-kdo2-lipidA -> ADP + H+ + heptosyl-phospho-heptosyl-heptosyl-kdo2-lipidA | cytosol | 2.4.1.- | - | -
LPS heptose kinase II (LPS core synthesis) | ATP + heptosyl-phospho-heptosyl-heptosyl-kdo2-lipidA -> ADP + H+ + phospho-heptosyl-phospho-heptosyl-heptosyl-kdo2-lipidA | cytosol | 2.7.1.167 | - | -
3-deoxy-D-manno-octulosonic acid transferase III (LPS core biosynthesis) | CMP-3-deoxy-D-manno-octulosonate + phospho-heptosyl-phospho-heptosyl-heptosyl-kdo2-lipidA -> CMP + H+ + kdo-phospho-heptosyl-phospho-heptosyl-heptosyl-kdo2-lipidA | cytosol | 2.4.99.12 | - | -
rhamnosyltransferase I (LPS core biosynthesis) | dTDP-L-rhamnose + kdo-phospho-heptosyl-phospho-heptosyl-heptosyl-kdo2-lipidA -> dTDP + H+ + inner core oligosaccharide lipid A (E coli) | cytosol | 2.4.1.- | - | -
glucosyltransferase I (LPS core synthesis) | inner core oligosaccharide lipid A (E coli) + UDPglucose -> glucosyl-inner core oligosaccharide lipid A + H+ + UDP | cytosol | 2.4.1.- | - | -
galactosyltransferase I (LPS core synthesis) | glucosyl-inner core oligosaccharide lipid A + UDPglucose -> galactosyl-glucosyl-inner core oligosaccharide lipid A + H+ + UDP | cytosol | 2.4.1.- | - | -
glucosyltransferase II (LPS core synthesis) | galactosyl-glucosyl-inner core oligosaccharide lipid A + UDPglucose -> glucosyl-galactosyl-glucosyl-inner core oligosaccharide lipid A + H+ + UDP | cytosol | 2.4.1.- | - | -
glucosyltransferase III (LPS core synthesis) | glucosyl-galactosyl-glucosyl-inner core oligosaccharide lipid A + UDPglucose -> glucosyl-glucosyl-galactosyl-glucosyl-inner core oligosaccharide lipid A + H+ + UDP | cytosol | 2.4.1.- | - | -
heptosyltransferase IV (LPS core synthesis) | ADP-L-glycero-D-manno-heptose + glucosyl-glucosyl-galactosyl-glucosyl-inner core oligosaccharide lipid A -> ADP + core oligosaccharide lipid A + H+ | cytosol | 2.4.1.56 | - | -
3-deoxy-D-manno-octulosonic acid transferase | CMP-3-deoxy-D-manno-octulosonate + 2,3,23-Tetrakis(beta-hydroxymyristoyl)-D-glucosaminyl-1,6-beta-D-glucosamine 1,4-bisphosphate -> CMP + H+ + KDO-lipid IV(A) | cytosol | 2.4.99.12 | - | -
sedoheptulose 7-phosphate isomerase (reversible) | Sedoheptulose 7-phosphate <-> D-Glycero-D-manno-heptose 7-phosphate | cytosol | 5.3.1.- | - | -
D-glycero-D-manno-heptose 7-phosphate kinase | ATP + D-Glycero-D-manno-heptose 7-phosphate -> ADP + D-Glycero-D-manno-heptose 1,7-bisphosphate + H+ | cytosol | 2.7.1.167, 2.7.7.70 | - | -
D-glycero-D-manno-heptose 1,7-bisphosphate phosphatase | D-Glycero-D-manno-heptose 1,7-bisphosphate + H2O -> D-Glycero-D-manno-heptose 1-phosphate + phosphate | cytosol | 3.1.3.82, 3.1.3.83 | - | -
D-glycero-D-manno-hepose 1-phosphate adenyltransferase | ATP + D-Glycero-D-manno-heptose 1-phosphate + H+ -> ADP-D-glycero-D-manno-heptose + Diphosphate | cytosol | 2.7.1.167, 2.7.7.70 | - | -
ADP-D-glycero-D-manno-heptose epimerase | ADP-D-glycero-D-manno-heptose -> ADP-L-glycero-D-manno-heptose | cytosol | 5.1.3.20 | - | -
dTDP-4-dehydrorhamnose reductase, reversible | dTDP-4-dehydro-6-deoxy-L-mannose(2-) + H+ + NADPH <-> dTDP-L-rhamnose + NADP+ | cytosol | 1.1.1.133 | - | -
UDP-3-O-acetylglucosamine deacetylase | H2O + UDP-3-O-(3-hydroxytetradecanoyl)-N-acetylglucosamine -> Acetate + UDP-3-O-(3-hydroxytetradecanoyl)-D-glucosamine | cytosol | 3.5.1.108 | ACIN7338_RS17615 | -
UDP-3-O-(3-hydroxymyristoyl)glucosamine acyltransferase | (R)-3-Hydroxytetradecanoyl-[acyl-carrier protein] + UDP-3-O-(3-hydroxytetradecanoyl)-D-glucosamine -> acyl carrier protein + H+ + UDP-2,3-bis(3-hydroxytetradecanoyl)glucosamine | cytosol | 2.3.1.191 | ACIN7338_RS18320 | -
Lipid A disaccaride synthase | 2,3-Bis(3-hydroxytetradecanoyl)-beta-D-glucosaminyl 1-phosphate + UDP-2,3-bis(3-hydroxytetradecanoyl)glucosamine -> H+ + Lipid A Disaccharide + UDP | cytosol | 2.4.1.182 | ACIN7338_RS15820 | -
Tetraacyldisaccharide 4kinase | ATP + Lipid A Disaccharide -> ADP + H+ + 2,3,23-Tetrakis(beta-hydroxymyristoyl)-D-glucosaminyl-1,6-beta-D-glucosamine 1,4-bisphosphate | cytosol | 2.7.1.130 | ACIN7338_RS15370 | -
UDP-sugar hydrolase | H2O + UDP-2,3-bis(3-hydroxytetradecanoyl)glucosamine -> 2 H+ + 2,3-Bis(3-hydroxytetradecanoyl)-beta-D-glucosaminyl 1-phosphate + UMP | cytosol | 3.6.1.45 | ACIN7338_RS19325 | -

Genes: ACIN7338_RS09225, ACIN7338_RS07125, ACIN7338_RS21685, ACIN7338_RS15375, ACIN7338_RS07205, ACIN7338_RS13445, ACIN7338_RS15820, ACIN7338_RS15370, ACIN7338_RS18320, ACIN7338_RS17615, ACIN7338_RS19325